Organism: Saccharomyces cerevisiae S288C
Source: YMDB

Reactions of these enzymes among the pathway's metabolites
1. PA(15:0/15:1(9Z)) + Hydrogen Ion + Cytidine triphosphate => Pyrophosphate + CDP-DG(15:0/15:1(9Z)); enzyme: Phosphatidate cytidylyltransferase (CDS1), Phosphatidate cytidylyltransferase, mitochondrial (TAM41)
2. CDP-DG(15:0/15:1(9Z)) + Glycerol 3-phosphate => PGP(15:0/15:1(9Z)) + Hydrogen Ion + Cytidine monophosphate; enzyme: CDP-diacylglycerol--glycerol-3-phosphate 3-phosphatidyltransferase (PGS1)
3. PGP(15:0/15:1(9Z)) + Water => Phosphate + PG(15:0/15:1(9Z)); enzyme: Phosphatidylglycerophosphatase GEP4, mitochondrial (GEP4)
4. PG(15:0/15:1(9Z)) + CDP-DG(18:0/18:0) => Cytidine monophosphate + Hydrogen Ion + CL(15:0/15:1(9Z)/18:0/18:0); enzyme: Cardiolipin synthase (CRD1)
5. CL(15:0/15:1(9Z)/18:0/18:0) => 1-MLCL(0:0/16:0/16:0/16:0); enzyme: Cld1p (N1P9W4)
6. 2-MLCL(16:0/16:0/16:0/0:0) => CL(15:0/15:1(9Z)/18:0/18:0); enzyme: Taz1p (N1NWI7)

Proteins
Probable 1-acyl-sn-glycerol-3-phosphate acyltransferase (SLC1, YDL052C, P33333); Glycerol-3-phosphate O-acyltransferase 1 (GPT1, YBL011W, P32784); Glycerol-3-phosphate O-acyltransferase 2 (GPT2, YKR067W, P36148); Lysophospholipid acyltransferase (ALE1, YOR175C, Q08548); CDP-diacylglycerol--glycerol-3-phosphate 3-phosphatidyltransferase (PGS1, YCL004W, P25578); Phosphatidate cytidylyltransferase (CDS1, YBR029C, P38221); Cardiolipin synthase (CRD1, YDL142C, Q07560); Lipase 5 (TGL5, YOR081C, Q12043); Lipase 4 (TGL4, YKR089C, P36165); Phosphatidylglycerophosphatase GEP4, mitochondrial (GEP4, YHR100C, P38812); Taz1p (N1NWI7); Cld1p (N1P9W4); Mitochondrial distribution and morphology protein 35 (MDM35, YKL053C-A, O60200); Mitochondrial distribution and morphology protein 10 (MDM10, YAL010C, P18409); Maintenance of mitochondrial morphology protein 1 (MMM1, YLL006W, P41800); Mitochondrial distribution and morphology protein 34 (MDM34, YGL219C, P53083); Phosphatidate cytidylyltransferase, mitochondrial (TAM41, YGR046W, P53230); Protein UPS1, mitochondrial (UPS1, YLR193C, Q05776); Lysophosphatidic acid:oleoyl-CoA acyltransferase 1 (LOA1, YPR139C, Q06508); Mitochondrial distribution and morphology protein 12 (MDM12, YOL009C, Q92328)

Metabolites
Coenzyme A; Glycerol 3-phosphate; Pyrophosphate; LPA(16:0/0:0); Cytidine triphosphate; Palmityl-CoA; Dihydroxyacetone phosphate; Cytidine monophosphate; NADPH; NADP; hexadec-2-enoyl-CoA; palmitoyl-CoA; hydron; water; phosphate; PA(16:0/16:1(9Z)); CL(15:0/15:1(9Z)/18:0/18:0); 1-MLCL(0:0/16:0/16:0/16:0); 2-MLCL(16:0/16:0/16:0/0:0); CDP-DG(15:0/15:1(9Z)); CDP-DG(18:0/18:0); PA(15:0/15:1(9Z)); PGP(15:0/15:1(9Z)); PG(15:0/15:1(9Z)); Glycerone phosphate

Pathway: Cardiolipin Biosynthesis CL(15:0/15:1(9Z)/18:0/18:0) (PW011687)